L-glutamate degradation V (via hydroxyglutarate) in an organism or community that the file does not name
Subsystem of BPE_RA9 (Devlin-Moyer/macaw), a genome-scale metabolic model of an organism or community that the file does not name. It holds 5 reactions and 10 genes.

- NAD+ + (S)-3-hydroxybutanoyl-CoA <=> acetoacetyl-CoA + NADH + H+ in the system. (S)-3-hydroxybutyryl-CoA dehydrogenase;hydroxybutyryl-coA dehydrogenase;(S)-3-hydroxybutanoyl-CoA dehydrogeanse (EC 1.1.1.35), encoded by BP0217.
- 2 acetyl-CoA <=> acetoacetyl-CoA + CoA in the system. acetyl-CoA acetyltransferase;acetyl-CoA C-acetyltransferase;acetoacetyl-CoA beta-ketothiolase;acetoacetyl-CoA thiolase (EC 2.3.1.9), encoded by BP0422 or BP0447 or BP2059.
- (S)-3-hydroxybutanoyl-CoA <=> crotonyl-CoA + H2O in the system. (S)-3-hydroxybutanoyl-CoA hydro-lyase (crotonoyl-CoA-forming);3-hydroxybutyryl-CoA dehydratase;crotonase;(S)-3-hydroxybutanoyl-CoA hydratase;crotonyl-CoA hydratase (EC 4.2.1.150), encoded by BP0417 or BP0534 or BP1782.
- crotonyl-CoA + ETF-Reduced => butanoyl-CoA + ETF-Oxidized + H+ in the system. butyryl-CoA dehydrogenase;butanoyl-CoA dehydrogenase (EC 1.3.8.1), encoded by BP0310 or BP0634. PMID 13130521, 13319294, 13130522, 7601336.
- NAD+ + (R)-2-hydroxyglutarate <=> 2-oxoglutarate + NADH + H+ in the system. 2-oxoglutarate reductase;2-oxoglutarate reductase ((R)-2-hydroxyglutarate-forming) (EC 1.1.1.399), encoded by BP0155.